# Sulfur relay system - Paenibacillus sp. FSL H7-0357
KEGG pathway paeh04122
Organism: Paenibacillus sp. FSL H7-0357 (Prokaryotes > Bacteria > Bacilli > Paenibacillus)
Genes are placed on KEGG's reference pathway by orthology. The organism may not use every step.
Class: Genetic Information Processing > Folding, sorting and degradation

Interactions and regulation (reference wiring, genes placed by orthology)
Key: -> activation, -| inhibition, => induced expression, =| repressed expression, --- binding, -+- dissociation, ..> indirect effect, -/- lost interaction, ... state change.
H70357_07765 [iscS]/H70357_26765 [iscS]/H70357_27280 [iscS] -> H70357_16155 [TST]
H70357_10425 [moaX] --- H70357_20185 [moeB]
H70357_10425 [moaX] -> H70357_10425 [moaX]
H70357_07765 [iscS]/H70357_26765 [iscS]/H70357_27280 [iscS] -> H70357_20185 [moeB]
H70357_07765 [iscS]/H70357_26765 [iscS]/H70357_27280 [iscS] -> H70357_26760 [thiI]

Genes
H70357_07765: hypothetical protein [K04487; EC 2.8.1.7]
H70357_26765: cysteine desulfurase [K04487; EC 2.8.1.7]
H70357_27280: cysteine desulfurase [K04487; EC 2.8.1.7]
H70357_16155: 3-mercaptopyruvate sulfurtransferase [K01011; EC 2.8.1.1, 2.8.1.2]
H70357_27340: thiouridylase [K00566; EC 2.8.1.13]
H70357_16365: molybdenum cofactor biosynthesis protein MoeA [K03639; EC 4.1.99.22]
H70357_17775: molybdenum cofactor biosynthesis protein A [K03639; EC 4.1.99.22]
H70357_33015: molybdenum cofactor biosynthesis protein MoeA [K03639; EC 4.1.99.22]
H70357_10425: molybdopterin converting factor [K21142; EC 2.8.1.12]
H70357_20185: thiamine biosynthesis protein ThiF [K21029; EC 2.7.7.80]
moaC (H70357_05770): molybdenum cofactor biosynthesis protein MoaC [K03637; EC 4.6.1.17]
H70357_05775: molybdenum cofactor biosynthesis protein [K03831; EC 2.7.7.75]
H70357_20635: molybdenum cofactor biosynthesis protein B [K03638; EC 2.7.7.75]
H70357_26760: thiamine biosynthesis protein ThiI [K03151; EC 2.8.1.4]
H70357_11260: thiamine biosynthesis protein ThiS [K03154]
